SRR9220478.asm1 (Gibbons-Lab/2021_microbiome_course_data): Murein Recycling
Organism: an organism or community that the file does not name
15 reactions and 16 genes.
The model file names no subsystems; reactions are grouped by the subsystem or pathway that their identifiers have in BiGG, VMH, KEGG or MetaCyc, so a group may be only a fragment of its pathway.

1. N-acetylglucosamine kinase (ACGAMK), EC 2.7.1.59
   N-Acetyl-D-glucosamine + ATP => N-Acetyl-D-glucosamine 6-phosphate + ADP + H+  (cytosol)
   Genes: k141_37_252 or k141_8_162

2. D-alanine-D-alanine dipeptidase (ALAALAD), EC 3.4.13.22
   D-Alanyl-D-alanine + H2O => 2 D-Alanine  (cytosol)
   Genes: k141_27_73 or k141_39_152

3. Murein D,D-endopeptidase (murein5px4p) (periplasm) (MDDEP3pp)
   H2O + Two disacharide linked murein units, pentapeptide crosslinked tetrapeptide (A2pm->D-ala) (middle of chain) => Two linked disacharide pentapeptide and tetrapeptide murein units (uncrosslinked, middle of chain)  (periplasm)
   Genes: k141_13_8 or k141_39_152 or k141_48_109

4. Murein D,D-endopeptidase (murein4px4px4p) (periplasm) (MDDEP4pp)
   H2O + Three disacharide linked murein units (tetrapeptide crosslinked tetrapeptide (A2pm->D-ala) & tetrapeptide corsslinked tetrapeptide (A2pm->D-ala)) (middle of chain) => Three disacharide linked murein units (tetrapeptide crosslinked tetrapeptide (A2pm->D-ala), one uncrosslinked tetrapaptide) (middle of chain)  (periplasm)
   Genes: k141_13_8 or k141_39_152 or k141_48_109

5. Murein lytic transglycosylase (murein4px4p4p) (periplasm) (MLTGY4pp)
   Three disacharide linked murein units (tetrapeptide crosslinked tetrapeptide (A2pm->D-ala), one uncrosslinked tetrapaptide) (middle of chain) => N-Acetyl-D-glucosamine(anhydrous)N-Acetylmuramyl-tetrapeptide + Two disacharide linked murein units, tetrapeptide corsslinked tetrapeptide (A2pm->D-ala) (middle of chain)  (periplasm)
   Genes: k141_48_110

6. N-Acetyl-D-glucosamine(anhydrous)N-Acetylmuramyl-tetrapeptide L,D-carboxypeptidase (periplasmic) (AGM4PCPpp)
   N-Acetyl-D-glucosamine(anhydrous)N-Acetylmuramyl-tetrapeptide + H2O => D-Alanine + N-Acetyl-D-glucosamine(anhydrous)N-Acetylmuramyl-tripeptide  (periplasm)
   Genes: k141_13_8

7. N-Acetyl-D-glucosamine(anhydrous)N-Acetylmuramyl-tripeptide amidase (periplasm) (AGM3PApp)
   N-Acetyl-D-glucosamine(anhydrous)N-Acetylmuramyl-tripeptide + H2O => L-alanine-D-glutamate-meso-2,6-diaminoheptanedioate + N-Acetyl-D-glucosamine(anhydrous)N-Acetylmuramic acid  (periplasm)

8. Tripeptide (LalaDgluMdap) transport via ABC system (periplasm) (3PEPTabcpp)
   L-alanine-D-glutamate-meso-2,6-diaminoheptanedioate [periplasm] + ATP [cytosol] + H2O [cytosol] => L-alanine-D-glutamate-meso-2,6-diaminoheptanedioate [cytosol] + ADP [cytosol] + H+ [cytosol] + Phosphate [cytosol]
   Genes: (k141_36_38 and k141_36_39 and k141_36_40 and k141_36_41) or (k141_36_36 and k141_36_38 and k141_36_39 and k141_36_40 and k141_36_41)

9. UDP-N-acetylmuramate:L-alanyl-gamma-D-glutamyl-meso-diaminopimelate ligase (UM3PL)
   L-alanine-D-glutamate-meso-2,6-diaminoheptanedioate + ATP + UDP-N-acetylmuramate => ADP + H+ + Phosphate + UDP-N-acetylmuramoyl-L-alanyl-D-gamma-glutamyl-meso-2,6-diaminopimelate  (cytosol)
   Genes: k141_37_233

10. Murein D,D-endopeptidase (murein4px4p) (periplasm) (MDDEP1pp)
   H2O + Two disacharide linked murein units, tetrapeptide corsslinked tetrapeptide (A2pm->D-ala) (middle of chain) => Two linked disacharide tetrapeptide murein units (uncrosslinked, middle of chain)  (periplasm)
   Genes: k141_13_8 or k141_39_152 or k141_48_109

11. Murein lytic transglycosylase (murein4p4p) (periplasm) (MLTGY1pp)
   Two linked disacharide tetrapeptide murein units (uncrosslinked, middle of chain) => 2 N-Acetyl-D-glucosamine(anhydrous)N-Acetylmuramyl-tetrapeptide  (periplasm)
   Genes: k141_48_110

12. Murein L,D-endopeptidase (murein3px3p) (periplasm) (MLDEP1pp)
   H2O + Two disacharide linked murein units, tripeptide crosslinked tripeptide (A2pm->A2pm) (middle of chain) => Two linked disacharide tripeptide murein units (uncrosslinked, middle of chain)  (periplasm)
   Genes: k141_19_82 or k141_37_298 or k141_40_123

13. Murein lytic transglycosylase (murein3p3p) (periplasm) (MLTGY3pp)
   Two linked disacharide tripeptide murein units (uncrosslinked, middle of chain) => 2 N-Acetyl-D-glucosamine(anhydrous)N-Acetylmuramyl-tripeptide  (periplasm)
   Genes: k141_48_110

14. Murein L,D-endopeptidase (murein5px3p) (periplasm) (MLDEP2pp)
   H2O + Two disacharide linked murein units, pentapeptide corsslinked tripeptide (A2pm->A2pm) (middle of chain) => Two linked disacharide pentapeptide and tripeptide murein units (uncrosslinked, middle of chain)  (periplasm)
   Genes: k141_19_82 or k141_37_298 or k141_40_123

15. Murein lytic transglycosylase (murein4p3p) (periplasm) (MLTGY2pp)
   Two linked disacharide tetrapeptide and tripeptide murein units (uncrosslinked, middle of chain) => N-Acetyl-D-glucosamine(anhydrous)N-Acetylmuramyl-tripeptide + N-Acetyl-D-glucosamine(anhydrous)N-Acetylmuramyl-tetrapeptide  (periplasm)
   Genes: k141_48_110

Genes: k141_36_38, k141_36_39, k141_36_40, k141_36_41, k141_36_36, k141_37_252, k141_8_162, k141_13_8, k141_27_73, k141_39_152, k141_48_109, k141_19_82, k141_37_298, k141_40_123, k141_48_110, k141_37_233